Cardiolipin Biosynthesis CL(i-12:0/i-21:0/i-17:0/i-20:0) (SMP0054183, PW055091)

Organism: Homo sapiens
Category: Disease

Description:
Cardiolipin (CL) is an important component of the inner mitochondrial membrane where it constitutes about 20% of the total lipid composition. It is essential for the optimal function of numerous enzymes that are involved in mitochondrial energy metabolism. (Wikipedia) Cardiolipin biosynthesis occurs mainly in the mitochondria, but there also exists an alternative synthesis route for CDP-diacylglycerol that takes place in the endoplasmic reticulum. This second route may supplement this pathway. All membrane-localized enzymes are coloured dark green in the image. First, dihydroxyacetone phosphate (or glycerone phosphate) from glycolysis is used by the cytosolic enzyme glycerol-3-phosphate dehydrogenase [NAD(+)] to synthesize sn-glycerol 3-phosphate. Second, the mitochondrial outer membrane enzyme glycerol-3-phosphate acyltransferase esterifies an acyl-group to the sn-1 position of sn-glycerol 3-phosphate to form 1-acyl-sn-glycerol 3-phosphate (lysophosphatidic acid or LPA). Third, the enzyme 1-acyl-sn-glycerol-3-phosphate acyltransferase converts LPA into phosphatidic acid (PA or 1,2-diacyl-sn-glycerol 3-phosphate) by esterifying an acyl-group to the sn-2 position of the glycerol backbone. PA is then transferred to the inner mitochondrial membrane to continue cardiolipin synthesis. Fourth, magnesium-dependent phosphatidate cytidylyltransferase catalyzes the conversion of PA into CDP-diacylglycerol. Fifth, CDP-diacylglycerol--glycerol-3-phosphate 3-phosphatidyltransferase synthesizes phosphatidylglycerophosphate (PGP). Sixth, phosphatidylglycerophosphatase and protein-tyrosine phosphatase dephosphorylates PGP to form phosphatidylglycerol (PG). Last, cardiolipin synthase catalyzes the synthesis of cardiolipin by transferring a phosphatidyl group from a second CDP-diacylglycerol to PG. It requires a divalent metal cation cofactor. Newly synthesized cardiolipins undergo remodeling, a process carried out by the enzyme tafazzin. A mutated tafazzin gene disrupts this post-synthetic remodeling and causes Barth syndrome (BTHS), an X-linked human disease (PMID: 16973164). BTHS patients seem to lack acyl specificity and consequently, many potential cardiolipin species can exist (PMID: 16226238).

Steps:
1. NADH + Dihydroxyacetone phosphate + Hydrogen Ion => NAD + Glycerol 3-phosphate; enzyme: Glycerol-3-phosphate dehydrogenase [NAD(+)], cytoplasmic (GPD1)
2. Isododecanoyl-CoA + Glycerol 3-phosphate => Coenzyme A + LPA(i-12:0/0:0); enzyme: Glycerol-3-phosphate acyltransferase 1, mitochondrial (GPAM)
3. LPA(i-12:0/0:0) + Isoheneicosanoyl-CoA => Coenzyme A + PA(i-12:0/i-21:0); enzyme: 1-acyl-sn-glycerol-3-phosphate acyltransferase epsilon (AGPAT5)
4. Cytidine triphosphate + PA(i-12:0/i-21:0) => CDP-DG(i-12:0/i-21:0) + Pyrophosphate; enzyme: Phosphatidate cytidylyltransferase 2 (CDS2); EC 2.7.7.41
5. CDP-DG(i-12:0/i-21:0) + Glycerol 3-phosphate => Cytidine monophosphate + PGP(i-12:0/i-21:0); enzyme: CDP-diacylglycerol--glycerol-3-phosphate 3-phosphatidyltransferase, mitochondrial (PGS1); EC 2.7.8.5
6. Water + PGP(i-12:0/i-21:0) => Phosphate + PG(i-12:0/i-21:0); enzyme: Phosphatidylglycerophosphatase and protein-tyrosine phosphatase 1 (PTPMT1)
7. CDP-DG(i-17:0/i-20:0) + PG(i-12:0/i-21:0) => Cytidine monophosphate + CL(i-12:0/i-21:0/i-17:0/i-20:0); enzyme: Cardiolipin synthase (CRLS1)

Linked pathways:
Glycolysis via Dihydroxyacetone phosphate

Proteins:
Phosphatidate cytidylyltransferase 2 (CDS2, O95674); Cardiolipin synthase (CRLS1, Q9UJA2); CDP-diacylglycerol--glycerol-3-phosphate 3-phosphatidyltransferase, mitochondrial (PGS1, Q32NB8); Glycerol-3-phosphate acyltransferase 1, mitochondrial (GPAM, Q9HCL2); Glycerol-3-phosphate dehydrogenase [NAD(+)], cytoplasmic (GPD1, P21695); Phosphatidylglycerophosphatase and protein-tyrosine phosphatase 1 (PTPMT1, Q8WUK0); 1-acyl-sn-glycerol-3-phosphate acyltransferase epsilon (AGPAT5, Q9NUQ2)

Metabolites:
CDP-DG(i-12:0/i-21:0); CDP-DG(i-17:0/i-20:0); CL(i-12:0/i-21:0/i-17:0/i-20:0); Coenzyme A; Cytidine monophosphate; Cytidine triphosphate; Dihydroxyacetone phosphate; Glycerol 3-phosphate; Hydrogen Ion; Isododecanoyl-CoA; Isoheneicosanoyl-CoA; LPA(i-12:0/0:0); NAD; NADH; PA(i-12:0/i-21:0); PG(i-12:0/i-21:0); PGP(i-12:0/i-21:0); Phosphate; Pyrophosphate; Water

References:
PMID 16678169, PMID 21173190, PMID 22409430, PMID 18238778, PMID 16460752, PMID 24549054, PMID 7772607, PMID 14702039, PMID 17974005